Pathway: Metabolic pathways - Desulfobacula toluolica (part 5 of 6)
KEGG pathway dto01100
Organism: Desulfobacula toluolica (Prokaryotes > Bacteria > Thermodesulfobacteriota > Desulfobacula)
The steps and any description are KEGG's general ones. This genome's genes are matched to them by orthology.

[Further reactions]
* Acetate <=> Acetyl-CoA. ATP + Acetate + CoA <=> AMP + Diphosphate + Acetyl-CoA (R00235, EC 6.2.1.1). Catalysed by acetyl-CoA synthetase: acsA (TOL2_C05220), acsA4 (TOL2_C31520).
* Acetyl-CoA <=> 5-Methyl-5,6,7,8-tetrahydromethanopterin. Acetyl-CoA + 5,6,7,8-Tetrahydromethanopterin <=> CoA + 5-Methyl-5,6,7,8-tetrahydromethanopterin + CO (R09096). Catalysed by acetyl-CoA decarbonylase/synthase, CODH/ACS complex subunit delta: cdhD; acetyl-CoA decarbonylase/synthase, CODH/ACS complex subunit gamma: cdhE.
* D-Glyceraldehyde 3-phosphate <=> 3-Phospho-D-glycerate. D-Glyceraldehyde 3-phosphate + NADP+ + H2O <=> 3-Phospho-D-glycerate + NADPH + H+ (R01058, EC 1.2.1.9). Catalysed by glyceraldehyde-3-phosphate dehydrogenase (NADP+): gapN (TOL2_C24760).
* Thiamin monophosphate <=> Thiamine. Thiamin monophosphate + H2O <=> Thiamine + Orthophosphate (R02135, EC 3.1.3.100). Catalysed by ribosome biogenesis GTPase / thiamine phosphate phosphatase: engA (TOL2_C07520), rdgA (TOL2_C26420).
* Thiamine <=> Thiamin diphosphate. ATP + Thiamine <=> AMP + Thiamin diphosphate (R00619, EC 2.7.6.2). Catalysed by thiamine pyrophosphokinase: thiN (TOL2_C12420).
* 5,6-Dihydrouracil <=> 3-Ureidopropionate. 5,6-Dihydrouracil + H2O <=> 3-Ureidopropionate (R02269, EC 3.5.2.2). Catalysed by dihydropyrimidinase: TOL2_C41560.
* (R)-5,6-Dihydrothymine <=> (R)-3-Ureidoisobutyrate. (R)-5,6-Dihydrothymine + H2O <=> (R)-3-Ureidoisobutyrate (R03055, EC 3.5.2.2). Catalysed by dihydropyrimidinase: TOL2_C41560.
* 7,8-Dihydroneopterin 3'-triphosphate <=> 6-Pyruvoyltetrahydropterin. 7,8-Dihydroneopterin 3'-triphosphate <=> 6-Pyruvoyltetrahydropterin + Triphosphate (R04286, EC 4.2.3.12). Catalysed by 6-pyruvoyltetrahydropterin/6-carboxytetrahydropterin synthase: ptpS, queD.
* L-Tyrosine <=> Tyramine. L-Tyrosine <=> Tyramine + CO2 (R00736, EC 4.1.1.25). Catalysed by tyrosine decarboxylase / aspartate 1-decarboxylase: TOL2_C15120.
* Ammonia <=> L-Glutamine. ATP + L-Glutamate + Ammonia <=> ADP + Orthophosphate + L-Glutamine (R00253, EC 6.3.1.2). Catalysed by glutamine synthetase: glnA (TOL2_C15720), glnA2 (TOL2_C42790).
* (2R)-3-Sulfolactate <=> 3-Sulfopyruvate. (2R)-3-Sulfolactate + NAD+ <=> 3-Sulfopyruvate + NADH + H+ (R07136, EC 1.1.1.37). Catalysed by malate dehydrogenase: mdh, mdh2.
* D-Glyceraldehyde <=> D-Glycerate. D-Glyceraldehyde + H2O + Oxidized ferredoxin <=> D-Glycerate + H+ + Reduced ferredoxin (R08571, EC 1.2.7.5). Catalysed by aldehyde:ferredoxin oxidoreductase: aor1 (TOL2_C00430), aor2 (TOL2_C01300), aor3 (TOL2_C04250), TOL2_C04260, aor4 (TOL2_C05660), TOL2_C06330, aor5 (TOL2_C07610), aor6 (TOL2_C28110), aor7 (TOL2_C39760), aor9 (TOL2_C41790), bamB3 (TOL2_C43590).
* Trimethylamine <=> 2-(Methylthio)ethanesulfonate. Trimethylamine + Coenzyme M <=> 2-(Methylthio)ethanesulfonate + Dimethylamine (R09124, EC 2.1.1.250). Catalysed by trimethylamine---corrinoid protein Co-methyltransferase: mttB (TOL2_C12300), TOL2_C12310.
* Acetyl-CoA + Malonyl-[acyl-carrier protein] <=> Acetoacetyl-[acp]. Acetyl-CoA + Malonyl-[acyl-carrier protein] <=> Acetoacetyl-[acp] + CoA + CO2 (R10707, EC 2.3.1.180). Catalysed by 3-oxoacyl-[acyl-carrier-protein] synthase III: fabH (TOL2_C21660).
* 8-Amino-7-(carboxyamino)nonanoate <=> Dethiobiotin. 8-Amino-7-(carboxyamino)nonanoate + ATP <=> Dethiobiotin + ADP + Orthophosphate (R12934, EC 6.3.3.3). Catalysed by dethiobiotin synthetase: bioD.
* dTDP-glucose <=> dTDP-4-oxo-6-deoxy-D-glucose. dTDP-glucose <=> dTDP-4-oxo-6-deoxy-D-glucose + H2O (R06513, EC 4.2.1.46). Catalysed by dTDP-glucose 4,6-dehydratase: TOL2_C35290.
* 1D-myo-Inositol 3-phosphate <=> myo-Inositol. 1D-myo-Inositol 3-phosphate + H2O <=> myo-Inositol + Orthophosphate (R01187, EC 3.1.3.25). Catalysed by myo-inositol-1(or 4)-monophosphatase: suhB (TOL2_C29060).
* N-Acetylputrescine <=> N4-Acetylaminobutanal. N-Acetylputrescine + H2O + Oxygen <=> N4-Acetylaminobutanal + Ammonia + Hydrogen peroxide (R04025, EC 1.4.3.4). Catalysed by monoamine oxidase: TOL2_C26700.
* Serotonin <=> N-Acetylserotonin. Acetyl-CoA + Serotonin <=> CoA + N-Acetylserotonin (R02911, EC 2.3.1.87). Catalysed by aralkylamine N-acetyltransferase: TOL2_C19160.
* sn-Glycerol 3-phosphate <=> 1-Acyl-sn-glycerol 3-phosphate. sn-Glycerol 3-phosphate + Acyl-CoA <=> 1-Acyl-sn-glycerol 3-phosphate + CoA (R00851, EC 2.3.1.15). Catalysed by glycerol-3-phosphate O-acyltransferase: plsB (TOL2_C31460).
* 1-Acyl-sn-glycerol 3-phosphate <=> Phosphatidate. Phosphatidate + CoA <=> 1-Acyl-sn-glycerol 3-phosphate + Acyl-CoA (R02241, EC 2.3.1.51). Catalysed by 1-acyl-sn-glycerol-3-phosphate acyltransferase: plsC (TOL2_C14840), plsC2 (TOL2_C19840), TOL2_C38360.
* alpha-D-Glucose 6-phosphate <=> D-Glucose 1-phosphate. D-Glucose 1-phosphate <=> alpha-D-Glucose 6-phosphate (R00959, EC 5.4.2.2). Catalysed by phosphomannomutase / phosphoglucomutase: pgm.
* L-Ornithine <=> D-Ornithine (R00672, EC 5.1.1.12). Catalysed by ornithine racemase: TOL2_C28170.
* L-Arogenate <=> L-Phenylalanine. L-Arogenate <=> L-Phenylalanine + H2O + CO2 (R00691, EC 4.2.1.51). Catalysed by chorismate mutase / prephenate dehydratase: pheA.
* UDP-glucose <=> UDP-6-sulfoquinovose. UDP-glucose + Sulfite <=> UDP-6-sulfoquinovose + H2O (R05775, EC 3.13.1.1). Catalysed by UDP-sulfoquinovose synthase: TOL2_C08220.
* CO <=> Acetyl-CoA. Acetyl-CoA + Tetrahydrosarcinapterin <=> CoA + 5-Methyl-H4SPT + CO (R10219). Catalysed by acetyl-CoA decarbonylase/synthase, CODH/ACS complex subunit delta: cdhD; acetyl-CoA decarbonylase/synthase, CODH/ACS complex subunit gamma: cdhE.
* UDP-glucuronate <=> UDP-D-galacturonate (R01385, EC 5.1.3.6). Catalysed by UDP-glucuronate 4-epimerase: capI (TOL2_C23400).
* Hexadecanoic acid <=> Palmitoyl-CoA. ATP + Hexadecanoic acid + CoA <=> AMP + Palmitoyl-CoA + Diphosphate (R01280, EC 6.2.1.3). Catalysed by long-chain-fatty-acid---CoA ligase: TOL2_C06860, lcfB (TOL2_C26900), lcfB2 (TOL2_C27090), lcfB3 (TOL2_C27260), lcfB4 (TOL2_C27460), lcfB5 (TOL2_C27650), fadD (TOL2_C37120), menE (TOL2_C38520).
* Ubiquinone + NADH + H+ => Ubiquinol + NAD+. Ubiquinone + NADH + H+ + 4 H+ <=> Ubiquinol + NAD+ + 4 H+ (R11945, EC 7.1.1.2). Catalysed by NADH-quinone oxidoreductase subunit E: bamG (TOL2_C03730), bamG3 (TOL2_C43520); bidirectional [NiFe] hydrogenase diaphorase subunit: bamI (TOL2_C03710), bamI2 (TOL2_C41370), bamI3 (TOL2_C43500).
* D-Ribose 5-phosphate <=> 5-Phospho-alpha-D-ribose 1-diphosphate. ATP + D-Ribose 5-phosphate <=> AMP + 5-Phospho-alpha-D-ribose 1-diphosphate (R01049, EC 2.7.6.1). Catalysed by ribose-phosphate pyrophosphokinase: prs (TOL2_C11940).
* 2-Oxoadipate <=> Glutaryl-CoA. 2-Oxoadipate + CoA + NAD+ <=> Glutaryl-CoA + CO2 + NADH + H+ (R01933, EC 1.2.1.-). Catalysed by dihydrolipoyl dehydrogenase: lpdA.
* Malonyl-[acyl-carrier protein] + Hexadecanoyl-[acp] <=> 3-Oxostearoyl-[acp]. Hexadecanoyl-[acp] + Malonyl-[acyl-carrier protein] <=> 3-Oxostearoyl-[acp] + Acyl-carrier protein + CO2 (R07762, EC 2.3.1.179). Catalysed by 3-oxoacyl-[acyl-carrier-protein] synthase II: fabB, fabF, fabF2.
* 3-Oxostearoyl-[acp] <=> (3R)-3-Hydroxyoctadecanoyl-[acyl-carrier protein]. 3-Oxostearoyl-[acp] + NADPH + H+ <=> (3R)-3-Hydroxyoctadecanoyl-[acyl-carrier protein] + NADP+ (R07763, EC 1.1.1.100). Catalysed by 3-oxoacyl-[acyl-carrier protein] reductase: bzdZ, fabG, fabG2.
* Retinol <=> Retinal. Retinol + NAD+ <=> Retinal + NADH + H+ (R02124, EC 1.1.1.1). Catalysed by alcohol dehydrogenase: adh2 (TOL2_C28080).
* Acetoacetyl-CoA <=> Acetoacetate. ATP + Acetoacetate + CoA <=> AMP + Diphosphate + Acetoacetyl-CoA (R01357, EC 6.2.1.16). Catalysed by acetoacetyl-CoA synthetase: acsA2 (TOL2_C06740).
* Acetoacetyl-CoA <=> (S)-3-Hydroxybutanoyl-CoA. (S)-3-Hydroxybutanoyl-CoA + NADP+ <=> Acetoacetyl-CoA + NADPH + H+ (R01976, EC 1.1.1.157). Catalysed by 3-hydroxybutyryl-CoA dehydrogenase: hbd.
* (R)-3-Hydroxybutanoyl-CoA <=> Poly-beta-hydroxybutyrate. n (R)-3-Hydroxybutanoyl-CoA <=> Poly-beta-hydroxybutyrate + n CoA (R04254, EC 2.3.1.304). Catalysed by poly[(R)-3-hydroxyalkanoate] polymerase subunit PhaC: phbC (TOL2_C36990); poly[(R)-3-hydroxyalkanoate] polymerase subunit PhaE: phaE (TOL2_C37000).
* 3-Oxopropanoate <=> beta-Alanine. beta-Alanine + 2-Oxoglutarate <=> 3-Oxopropanoate + L-Glutamate (R00908, EC 2.6.1.19). Catalysed by 4-aminobutyrate aminotransferase / (S)-3-amino-2-methylpropionate transaminase / 5-aminovalerate transaminase: gabT.
* Propanoyl-CoA <=> 2-Methylacetoacetyl-CoA. Propanoyl-CoA + Acetyl-CoA <=> CoA + 2-Methylacetoacetyl-CoA (R00927, EC 2.3.1.16). Catalysed by acetyl-CoA acyltransferase: fadA.
* L-Glutamate <=> L-Glutamine. L-Glutamine + H2O <=> L-Glutamate + Ammonia (R00256, EC 3.5.1.2, 6.3.5.5). Catalysed by carbamoyl-phosphate synthase large subunit: carB, carB2; carbamoyl-phosphate synthase small subunit: carA; phosphoribosylformylglycinamidine synthase subunit PurQ / glutaminase: purQ.
* L-Glutamate <=> D-Glutamate (R00260, EC 5.1.1.3). Catalysed by glutamate racemase: murI (TOL2_C40010).
* 2-Oxoglutarate <=> L-Glutamate. 2 L-Glutamate + NADP+ <=> L-Glutamine + 2-Oxoglutarate + NADPH + H+ (R00114, EC 1.4.1.13). Catalysed by glutamate synthase (NADPH) large chain: TOL2_C32300; glutamate synthase (NADPH) small chain: TOL2_C29650, gltD.
* 2-Oxoglutarate <=> L-Glutamate. L-Glutamate + NAD+ + H2O <=> 2-Oxoglutarate + Ammonia + NADH + H+ (R00243, EC 1.4.1.3). Catalysed by glutamate dehydrogenase (NAD(P)+): gdhA2.
* 2-Hydroxy-3-oxopropanoate <=> 2-Dehydro-3-deoxy-D-glucarate. 2-Hydroxy-3-oxopropanoate + Pyruvate <=> 2-Dehydro-3-deoxy-D-glucarate (R03277, EC 4.1.2.20). Catalysed by 2-dehydro-3-deoxyglucarate aldolase: TOL2_C21500.
* (4R)-4-Hydroxy-2-oxoglutarate <=> L-erythro-4-Hydroxyglutamate. L-erythro-4-Hydroxyglutamate + 2-Oxoglutarate <=> (4R)-4-Hydroxy-2-oxoglutarate + L-Glutamate (R05052, EC 2.6.1.1). Catalysed by aspartate aminotransferase: aspC.
* Glyoxylate <=> Glycolate. Glycolate + Acceptor <=> Glyoxylate + Reduced acceptor (R00476, EC 1.1.99.14). Catalysed by glycolate dehydrogenase FAD-linked subunit: glcD; glycolate dehydrogenase iron-sulfur subunit: TOL2_C37580.
* Glycine <=> L-2-Amino-3-oxobutanoic acid. Acetyl-CoA + Glycine <=> CoA + L-2-Amino-3-oxobutanoic acid (R00371, EC 2.3.1.29). Catalysed by glycine C-acetyltransferase: kbl (TOL2_C06920).
* L-Threonine <=> L-2-Amino-3-oxobutanoic acid. L-Threonine + NAD+ <=> L-2-Amino-3-oxobutanoic acid + NADH + H+ (R01465, EC 1.1.1.103). Catalysed by threonine 3-dehydrogenase: tdh (TOL2_C06930).
* Ammonia <=> Hydroxylamine. Ammonia + NAD+ + H2O <=> Hydroxylamine + NADH + H+ (R00143, EC 1.7.99.1). Catalysed by hydroxylamine reductase: hcp (TOL2_C09830), hcp (TOL2_C18110), hcp2 (TOL2_C42250).
* Ammonia <=> Carbamoyl phosphate. ATP + Ammonia + HCO3- <=> ADP + Carbamoyl phosphate + H2O (R00150, EC 2.7.2.2). Catalysed by carbamate kinase: cpkA (TOL2_C27910).
* Acetate <=> Acetyl-CoA. ATP + Acetate + CoA <=> ADP + Acetyl-CoA + Orthophosphate (R00229, EC 6.2.1.13). Catalysed by acetate---CoA ligase (ADP-forming): TOL2_C11900, TOL2_C16570, TOL2_C17290.
* Acetate <=> Acetyl adenylate. ATP + Acetate <=> Diphosphate + Acetyl adenylate (R00316, EC 6.2.1.1). Catalysed by acetyl-CoA synthetase: acsA, acsA4.
* Acetyl adenylate <=> Acetyl-CoA. Acetyl adenylate + CoA <=> AMP + Acetyl-CoA (R00236, EC 6.2.1.1). Catalysed by acetyl-CoA synthetase: acsA, acsA4.
* Methylphosphonate <=> alpha-D-Ribose 1-methylphosphonate 5-triphosphate. ATP + Methylphosphonate <=> alpha-D-Ribose 1-methylphosphonate 5-triphosphate + Adenine (R10185, EC 2.7.8.37). Catalysed by alpha-D-ribose 1-methylphosphonate 5-triphosphate synthase subunit PhnL: phnL (TOL2_C31940); alpha-D-ribose 1-methylphosphonate 5-triphosphate synthase subunit PhnI: phnI (TOL2_C31910); alpha-D-ribose 1-methylphosphonate 5-triphosphate synthase subunit PhnH: phnH (TOL2_C31900); alpha-D-ribose 1-methylphosphonate 5-triphosphate synthase subunit PhnG: phnG (TOL2_C31890).
* alpha-D-Ribose 1-methylphosphonate 5-triphosphate <=> alpha-D-Ribose 1-methylphosphonate 5-phosphate. alpha-D-Ribose 1-methylphosphonate 5-triphosphate + H2O <=> alpha-D-Ribose 1-methylphosphonate 5-phosphate + Diphosphate (R10186, EC 3.6.1.63). Catalysed by alpha-D-ribose 1-methylphosphonate 5-triphosphate diphosphatase: phnM (TOL2_C31950).
* alpha-D-Ribose 1-methylphosphonate 5-phosphate <=> alpha-D-Ribose 1,2-cyclic phosphate 5-phosphate. alpha-D-Ribose 1-methylphosphonate 5-phosphate + S-Adenosyl-L-methionine + Reduced acceptor <=> alpha-D-Ribose 1,2-cyclic phosphate 5-phosphate + Methane + L-Methionine + 5'-Deoxyadenosine + Acceptor (R10204, EC 4.7.1.1). Catalysed by alpha-D-ribose 1-methylphosphonate 5-phosphate C-P lyase: phnJ (TOL2_C31920).
* (S)-Lactate <=> (R)-Lactate (R01450, EC 5.1.2.1). Catalysed by lactate racemase: TOL2_C11320.
* Pyruvate <=> L-Cysteine. L-Cysteine + H2O <=> Hydrogen sulfide + Pyruvate + Ammonia (R00782, EC 4.4.1.13). Catalysed by cysteine-S-conjugate beta-lyase: TOL2_C02440.
* L-Cystine <=> Thiocysteine. L-Cystine + H2O <=> Pyruvate + Ammonia + Thiocysteine (R02408, EC 4.4.1.13). Catalysed by cysteine-S-conjugate beta-lyase: TOL2_C02440.
* L-Cysteate <=> 3-Sulfopyruvate. L-Cysteate + 2-Oxoglutarate <=> 3-Sulfopyruvate + L-Glutamate (R02433, EC 2.6.1.1). Catalysed by aspartate aminotransferase: aspC.
* D-Alanine <=> D-Alanyl-D-alanine. ATP + 2 D-Alanine <=> ADP + Orthophosphate + D-Alanyl-D-alanine (R01150, EC 6.3.2.4). Catalysed by D-alanine-D-alanine ligase: ddl (TOL2_C09910), ddl2 (TOL2_C28140).
* Pyruvate <=> Mercaptopyruvate. Mercaptopyruvate + Thioredoxin <=> Hydrogen sulfide + Pyruvate + Thioredoxin disulfide (R03105, EC 2.8.1.2). Catalysed by thiosulfate/3-mercaptopyruvate sulfurtransferase: tst (TOL2_C40790).
* 3-Sulfinylpyruvate <=> 3-Sulfino-L-alanine. 3-Sulfino-L-alanine + 2-Oxoglutarate <=> 3-Sulfinylpyruvate + L-Glutamate (R02619, EC 2.6.1.1). Catalysed by aspartate aminotransferase: aspC.
* L-Cysteine + [Enzyme]-cysteine <=> [Enzyme]-S-sulfanylcysteine. [Enzyme]-cysteine + L-Cysteine <=> [Enzyme]-S-sulfanylcysteine + L-Alanine (R07460, EC 2.8.1.7). Catalysed by cysteine desulfurase: iscS (TOL2_C02620).
* 3-Sulfino-L-alanine <=> Hypotaurine. 3-Sulfino-L-alanine <=> Hypotaurine + CO2 (R02466, EC 4.1.1.15). Catalysed by glutamate decarboxylase: TOL2_C10600.
* Taurine <=> L-Cysteate. L-Cysteate <=> Taurine + CO2 (R01682, EC 4.1.1.15). Catalysed by glutamate decarboxylase: TOL2_C10600.
* Mercaptopyruvate <=> L-Cysteine. L-Cysteine + 2-Oxoglutarate <=> Mercaptopyruvate + Glutamate (R00896, EC 2.6.1.1). Catalysed by aspartate aminotransferase: aspC.
* Phosphoenolpyruvate <=> Pyruvate. Nucleoside triphosphate + Pyruvate <=> NDP + Phosphoenolpyruvate (R02320, EC 2.7.1.40). Catalysed by pyruvate kinase: pyk.
* Oxaloacetate <=> L-Aspartate. L-Aspartate + H2O + Oxygen <=> Oxaloacetate + Ammonia + Hydrogen peroxide (R00357, EC 1.4.3.16). Catalysed by L-aspartate oxidase: nadB.
* Oxaloacetate <=> Pyruvate. Oxaloacetate + 2 Sodium cation <=> Pyruvate + CO2 + 2 Sodium cation (R12212, EC 7.2.4.2). Catalysed by carboxybiotin decarboxylase: oadB (TOL2_C10000).
* L-Threonine O-3-phosphate <=> D-1-Aminopropan-2-ol O-phosphate. L-Threonine O-3-phosphate <=> D-1-Aminopropan-2-ol O-phosphate + CO2 (R06530, EC 4.1.1.81). Catalysed by threonine-phosphate decarboxylase: TOL2_C37950, cobD (TOL2_C39890).
* 2-Oxoglutarate <=> Succinyl-CoA. 2-Oxoglutarate + CoA + NAD+ <=> Succinyl-CoA + CO2 + NADH + H+ (R08549, EC 1.2.1.105). Catalysed by dihydrolipoyl dehydrogenase: lpdA.
* D-Glutamate <=> D-Glutamine. D-Glutamine + H2O <=> D-Glutamate + Ammonia (R01579, EC 3.5.1.2). Catalysed by phosphoribosylformylglycinamidine synthase subunit PurQ / glutaminase: purQ.
* 5'-Methylthioadenosine <=> 5'-S-Methyl-5'-thioinosine. 5'-Methylthioadenosine + H2O <=> 5'-S-Methyl-5'-thioinosine + Ammonia (R09660, EC 3.5.4.31). Catalysed by 5-methylthioadenosine/S-adenosylhomocysteine deaminase: mtaD (TOL2_C02230).
* 2-Methylpropanoyl-CoA <=> 2-Methylprop-2-enoyl-CoA. 2-Methylpropanoyl-CoA + Acceptor <=> 2-Methylprop-2-enoyl-CoA + Reduced acceptor (R02661, EC 1.3.8.5). Catalysed by short-chain 2-methylacyl-CoA dehydrogenase: AcdA (TOL2_C06730).
* (S)-3-Hydroxyisobutyrate <=> (S)-Methylmalonate semialdehyde. (S)-3-Hydroxyisobutyrate + NAD+ <=> (S)-Methylmalonate semialdehyde + NADH + H+ (R05066, EC 1.1.1.31). Catalysed by 3-hydroxyisobutyrate dehydrogenase: garR (TOL2_C38660).
* (S)-Methylmalonate semialdehyde <=> L-3-Aminoisobutanoate. L-3-Aminoisobutanoate + 2-Oxoglutarate <=> (S)-Methylmalonate semialdehyde + L-Glutamate (R04188, EC 2.6.1.22). Catalysed by 4-aminobutyrate aminotransferase / (S)-3-amino-2-methylpropionate transaminase / 5-aminovalerate transaminase: gabT.
* Itaconate <=> Itaconyl-CoA. ATP + Itaconate + CoA <=> ADP + Orthophosphate + Itaconyl-CoA (R02404, EC 6.2.1.5). Catalysed by succinyl-CoA synthetase alpha subunit: sucD, sucD2; succinyl-CoA synthetase beta subunit: sucC, sucC2.
* D-Fructose 6-phosphate <=> D-Fructose 1,6-bisphosphate. Diphosphate + D-Fructose 6-phosphate <=> Orthophosphate + D-Fructose 1,6-bisphosphate (R00764, EC 2.7.1.90). Catalysed by diphosphate-dependent phosphofructokinase: pfk (TOL2_C22130).
* GTP <=> Guanosine 3'-diphosphate 5'-triphosphate. ATP + GTP <=> AMP + Guanosine 3'-diphosphate 5'-triphosphate (R00429, EC 2.7.6.5). Catalysed by GTP diphosphokinase / guanosine-3',5'-bis(diphosphate) 3'-diphosphatase: relA (TOL2_C39960); GTP pyrophosphokinase: TOL2_C09880.
* Guanosine 3',5'-bis(diphosphate) <=> GDP. Guanosine 3',5'-bis(diphosphate) + H2O <=> GDP + Diphosphate (R00336, EC 3.1.7.2). Catalysed by GTP diphosphokinase / guanosine-3',5'-bis(diphosphate) 3'-diphosphatase: relA.
* GDP <=> GTP. GTP + Pyruvate <=> GDP + Phosphoenolpyruvate (R00430, EC 2.7.1.40). Catalysed by pyruvate kinase: pyk.
* GTP <=> 3',5'-Cyclic GMP. GTP <=> 3',5'-Cyclic GMP + Diphosphate (R00434, EC 4.6.1.1). Catalysed by adenylate cyclase: TOL2_C07700, TOL2_C17710, TOL2_C23430, TOL2_C29470, TOL2_C40630; adenylate cyclase, class 1: cyaA2 (TOL2_C14490).
* Guanine <=> GMP. GMP + Diphosphate <=> Guanine + 5-Phospho-alpha-D-ribose 1-diphosphate (R01229, EC 2.4.2.8). Catalysed by hypoxanthine phosphoribosyltransferase: hpt (TOL2_C37500).
* Xanthine <=> Xanthosine 5'-phosphate. Xanthosine 5'-phosphate + Diphosphate <=> Xanthine + 5-Phospho-alpha-D-ribose 1-diphosphate (R02142, EC 2.4.2.8). Catalysed by hypoxanthine phosphoribosyltransferase: hpt.
* Xanthosine 5'-phosphate <=> Xanthosine. Xanthosine 5'-phosphate + H2O <=> Xanthosine + Orthophosphate (R02719, EC 3.1.3.5). Catalysed by 5'/3'-nucleotidase: surE.
* Xanthosine <=> Xanthine. Xanthosine + Orthophosphate <=> Xanthine + alpha-D-Ribose 1-phosphate (R02297, EC 2.4.2.1). Catalysed by purine-nucleoside phosphorylase: punA.
* dGTP <=> dGMP. dGTP + H2O <=> dGMP + Diphosphate (R01855, EC 3.6.1.-). Catalysed by XTP/dITP diphosphohydrolase: ham (TOL2_C10540).
* dGTP <=> Deoxyguanosine. dGTP + H2O <=> Deoxyguanosine + Triphosphate (R01856, EC 3.1.5.1). Catalysed by dGTPase: TOL2_C04510, dgt (TOL2_C18500).
* Deoxyguanosine <=> dGMP. dGMP + H2O <=> Deoxyguanosine + Orthophosphate (R01968, EC 3.1.3.5). Catalysed by 5'/3'-nucleotidase: surE.
* Deoxyguanosine <=> Guanine. Deoxyguanosine + Orthophosphate <=> Guanine + 2-Deoxy-D-ribose 1-phosphate (R01969, EC 2.4.2.1). Catalysed by purine-nucleoside phosphorylase: punA.
* GTP <=> dGTP. GTP + Formate <=> dGTP + CO2 + H2O (R11633, EC 1.1.98.6). Catalysed by ribonucleoside-triphosphate reductase (formate): nrdD (TOL2_C43760).
* Tetrahydrofolate <=> Folinic acid. Folinic acid + L-Glutamate <=> Tetrahydrofolate + N-Formyl-L-glutamate (R03189, EC 2.1.2.5). Catalysed by glutamate formiminotransferase / formiminotetrahydrofolate cyclodeaminase: ftcD.
* Folinic acid <=> 5,10-Methenyltetrahydrofolate. ATP + Folinic acid + H+ <=> ADP + Orthophosphate + 5,10-Methenyltetrahydrofolate (R02301, EC 6.3.3.2). Catalysed by 5-formyltetrahydrofolate cyclo-ligase: TOL2_C05930.
* 5,10-Methenyltetrahydrofolate <=> 5-Formiminotetrahydrofolate. 5-Formiminotetrahydrofolate + H+ <=> 5,10-Methenyltetrahydrofolate + Ammonia (R02302, EC 4.3.1.4). Catalysed by glutamate formiminotransferase / formiminotetrahydrofolate cyclodeaminase: ftcD.
* Tetrahydrofolate <=> 10-Formyltetrahydrofolate. L-Methionyl-tRNA + 10-Formyltetrahydrofolate <=> Tetrahydrofolate + N-Formylmethionyl-tRNA (R03940, EC 2.1.2.9). Catalysed by methionyl-tRNA formyltransferase: fmt (TOL2_C14900), fmt (TOL2_C23260), TOL2_C28130.
* Tetrahydrofolate <=> 5,10-Methenyltetrahydrofolate. 5'-Phosphoribosylglycinamide + 5,10-Methenyltetrahydrofolate + H2O <=> 5'-Phosphoribosyl-N-formylglycinamide + Tetrahydrofolate (R04326, EC 2.1.2.2). Catalysed by phosphoribosylglycinamide formyltransferase 1: purN.
* Hydrogen sulfide <=> Thiosulfate. Thiosulfate + Menaquinol <=> Sulfite + Hydrogen sulfide + Menaquinone (R10149, EC 1.8.5.5). Catalysed by thiosulfate reductase / polysulfide reductase chain A: phsA (TOL2_C03980).
* Thiosulfate <=> Sulfite. Thiosulfate + Cyanide ion <=> Sulfite + Thiocyanate (R01931, EC 2.8.1.1). Catalysed by thiosulfate/3-mercaptopyruvate sulfurtransferase: tst.
* Adenosine <=> Adenine. Adenosine + Orthophosphate <=> Adenine + alpha-D-Ribose 1-phosphate (R01561, EC 2.4.2.1). Catalysed by purine-nucleoside phosphorylase: punA; purine-nucleoside/S-methyl-5'-thioadenosine phosphorylase / adenosine deaminase: TOL2_C18310.
* AMP <=> Adenine. AMP + Diphosphate <=> Adenine + 5-Phospho-alpha-D-ribose 1-diphosphate (R00190, EC 2.4.2.7). Catalysed by adenine phosphoribosyltransferase: apt (TOL2_C17740).
* ATP <=> 3',5'-Cyclic AMP. ATP <=> 3',5'-Cyclic AMP + Diphosphate (R00089, EC 4.6.1.1). Catalysed by adenylate cyclase: TOL2_C07700, TOL2_C17710, TOL2_C23430, TOL2_C29470, TOL2_C40630; adenylate cyclase, class 1: cyaA2.
* dATP <=> dADP. dATP + Pyruvate <=> dADP + Phosphoenolpyruvate (R01138, EC 2.7.1.40). Catalysed by pyruvate kinase: pyk.
* dADP <=> dAMP. ATP + dAMP <=> ADP + dADP (R01547, EC 2.7.4.3). Catalysed by adenylate kinase: adk.
* dAMP <=> Deoxyadenosine. dAMP + H2O <=> Deoxyadenosine + Orthophosphate (R02088, EC 3.1.3.5). Catalysed by 5'/3'-nucleotidase: surE.
* Deoxyadenosine <=> Deoxyinosine. Deoxyadenosine + H2O <=> Deoxyinosine + Ammonia (R02556, EC 3.5.4.4). Catalysed by adenosine deaminase: TOL2_C39810.
* Deoxyadenosine <=> Adenine. Deoxyadenosine + Orthophosphate <=> Adenine + 2-Deoxy-D-ribose 1-phosphate (R02557, EC 2.4.2.1). Catalysed by purine-nucleoside phosphorylase: punA.
* ATP <=> dATP. ATP + Formate <=> dATP + CO2 + H2O (R11634, EC 1.1.98.6). Catalysed by ribonucleoside-triphosphate reductase (formate): nrdD.
* Cob(I)yrinate a,c diamide <=> Adenosyl cobyrinate a,c diamide. Cob(I)yrinate a,c diamide + ATP <=> Adenosyl cobyrinate a,c diamide + Triphosphate (R05220, EC 2.5.1.17). Catalysed by cob(I)alamin adenosyltransferase: cobO.
* 1-(5'-Phosphoribosyl)-5-amino-4-imidazolecarboxamide <=> 5-Amino-4-imidazolecarboxyamide. 1-(5'-Phosphoribosyl)-5-amino-4-imidazolecarboxamide + Diphosphate <=> 5-Amino-4-imidazolecarboxyamide + 5-Phospho-alpha-D-ribose 1-diphosphate (R04378, EC 2.4.2.7). Catalysed by adenine phosphoribosyltransferase: apt.
* Hypoxanthine <=> Adenine. Adenine + H2O <=> Hypoxanthine + Ammonia (R01244, EC 3.5.4.2). Catalysed by adenine deaminase: ade (TOL2_C11020), ade2 (TOL2_C43320).
* Hypoxanthine <=> Deoxyinosine. Deoxyinosine + Orthophosphate <=> Hypoxanthine + 2-Deoxy-D-ribose 1-phosphate (R02748, EC 2.4.2.1). Catalysed by purine-nucleoside phosphorylase: punA.
* IMP <=> Hypoxanthine. IMP + Diphosphate <=> Hypoxanthine + 5-Phospho-alpha-D-ribose 1-diphosphate (R01132, EC 2.4.2.8). Catalysed by hypoxanthine phosphoribosyltransferase: hpt.
* Dimethylallyl diphosphate <=> tRNA containing 6-isopentenyladenosine. Dimethylallyl diphosphate + tRNA adenine <=> Diphosphate + tRNA containing 6-isopentenyladenosine (R01122, EC 2.5.1.75). Catalysed by tRNA dimethylallyltransferase: miaA (TOL2_C24170).
* 3-Methyl-2-oxobutanoic acid <=> L-Valine. L-Valine + Pyruvate <=> 3-Methyl-2-oxobutanoic acid + L-Alanine (R01215, EC 2.6.1.66). Catalysed by alanine-synthesizing transaminase: TOL2_C07630.
* 2-Oxobutanoate <=> Propanoyl-CoA. 2 Oxidized ferredoxin + 2-Oxobutanoate + CoA <=> 2 Reduced ferredoxin + Propanoyl-CoA + CO2 + 2 H+ (R01199, EC 1.2.7.1). Catalysed by pyruvate ferredoxin oxidoreductase alpha subunit: padG1, porA; pyruvate ferredoxin oxidoreductase beta subunit: porB; pyruvate ferredoxin oxidoreductase gamma subunit: padE1.
* D-Fructose 1-phosphate <=> Glycerone phosphate. D-Fructose 1-phosphate <=> Glycerone phosphate + D-Glyceraldehyde (R02568, EC 4.1.2.13). Catalysed by fructose-bisphosphate aldolase, class II: TOL2_C11270; fructose-bisphosphate aldolase, class I: fbaB.
* D-Mannose <=> D-Mannose 6-phosphate. Protein N(pi)-phospho-L-histidine + D-Mannose <=> Protein histidine + D-Mannose 6-phosphate (R02630, EC 2.7.1.191). Catalysed by mannose PTS system EIIA component: TOL2_C22050.
* CTP <=> CMP. CTP + H2O <=> CMP + Diphosphate (R00515, EC 3.6.1.-). Catalysed by nucleoside triphosphate pyrophosphatase: maf (TOL2_C24420).
* CMP <=> Cytidine. CMP + H2O <=> Cytidine + Orthophosphate (R00511, EC 3.1.3.5). Catalysed by 5'/3'-nucleotidase: surE.
* CDP <=> CMP. ATP + CMP <=> ADP + CDP (R00512, EC 2.7.4.25). Catalysed by CMP/dCMP kinase: cmk (TOL2_C31420).
* dUDP <=> dUMP. ATP + dUMP <=> ADP + dUDP (R02098, EC 2.7.4.9). Catalysed by dTMP kinase: tmk.
* dUMP <=> dCMP. dCMP + H2O <=> dUMP + Ammonia (R01663, EC 3.5.4.12). Catalysed by dCMP deaminase: TOL2_C33720.
* dUTP <=> UTP. UTP + Formate <=> dUTP + CO2 + H2O (R11635, EC 1.1.98.6). Catalysed by ribonucleoside-triphosphate reductase (formate): nrdD.
* CTP <=> dCTP. CTP + Formate <=> dCTP + CO2 + H2O (R11636, EC 1.1.98.6). Catalysed by ribonucleoside-triphosphate reductase (formate): nrdD.
* L-Lysine <=> (3S)-3,6-Diaminohexanoate (R00461, EC 5.4.3.2). Catalysed by lysine 2,3-aminomutase: TOL2_C40910.
* Glutaryl-CoA <=> Glutaconyl-1-CoA. Glutaryl-CoA + Acceptor <=> Glutaconyl-1-CoA + Reduced acceptor (R05579, EC 1.3.99.32). Catalysed by glutaryl-CoA dehydrogenase (non-decarboxylating): acdA5 (TOL2_C38270).
* Glutaconyl-1-CoA <=> Crotonoyl-CoA. Glutaconyl-1-CoA <=> Crotonoyl-CoA + CO2 (R03028, EC 7.2.4.5). Catalysed by glutaconyl-CoA decarboxylase subunit alpha: TOL2_C38230; carboxybiotin decarboxylase: oadB.
* L-Serine <=> 5,10-Methylenetetrahydromethanopterin. L-Serine + 5,6,7,8-Tetrahydromethanopterin <=> 5,10-Methylenetetrahydromethanopterin + Glycine + H2O (R09099, EC 2.1.2.1). Catalysed by glycine hydroxymethyltransferase: glyA.
* Chitobiose <=> N-Acetyl-D-glucosamine. Chitobiose + H2O <=> 2 N-Acetyl-D-glucosamine (R00022, EC 3.2.1.52). Catalysed by beta-N-acetylhexosaminidase: nagZ (TOL2_C25050).
* Uroporphyrinogen I <=> Coproporphyrinogen I. Uroporphyrinogen I <=> Coproporphyrinogen I + 4 CO2 (R04972, EC 4.1.1.37). Catalysed by uroporphyrinogen decarboxylase: hemE.
* Protoporphyrin <=> Magnesium protoporphyrin. ATP + Protoporphyrin + Magnesium cation + H2O <=> ADP + Orthophosphate + Magnesium protoporphyrin + 2 H+ (R03877, EC 6.6.1.1). Catalysed by magnesium chelatase subunit D: TOL2_C42030; magnesium chelatase subunit I: TOL2_C42040.
* Heme <=> Heme O. Heme + H2O + trans,trans-Farnesyl diphosphate <=> Heme O + Diphosphate (R07411, EC 2.5.1.141). Catalysed by heme o synthase: ctaB (TOL2_C15300).
* Hydroxyproline <=> L-1-Pyrroline-3-hydroxy-5-carboxylate. Hydroxyproline + NAD+ <=> L-1-Pyrroline-3-hydroxy-5-carboxylate + NADH + H+ (R03291, EC 1.5.1.2). Catalysed by pyrroline-5-carboxylate reductase: proC.
* Hydroxyproline <=> L-1-Pyrroline-3-hydroxy-5-carboxylate. Hydroxyproline + NADP+ <=> L-1-Pyrroline-3-hydroxy-5-carboxylate + NADPH + H+ (R03293, EC 1.5.1.2). Catalysed by pyrroline-5-carboxylate reductase: proC.
* alpha-D-Ribose 1-phosphate <=> D-Ribose 5-phosphate (R01057, EC 5.4.2.2). Catalysed by phosphomannomutase / phosphoglucomutase: pgm.
* UMP <=> UTP. UTP + H2O <=> UMP + Diphosphate (R00662, EC 3.6.1.-). Catalysed by nucleoside triphosphate pyrophosphatase: maf.
* UMP <=> Uridine. UMP + H2O <=> Uridine + Orthophosphate (R00963, EC 3.1.3.5). Catalysed by 5'/3'-nucleotidase: surE.
* UMP <=> Uracil. UMP + Diphosphate <=> Uracil + 5-Phospho-alpha-D-ribose 1-diphosphate (R00966, EC 2.4.2.9). Catalysed by pyrimidine operon attenuation protein / uracil phosphoribosyltransferase: pyrR (TOL2_C08540).
* Thiamin diphosphate <=> Thiamin monophosphate. Thiamin diphosphate + H2O <=> Thiamin monophosphate + Orthophosphate (R00615, EC 3.6.1.-). Catalysed by ribosome biogenesis GTPase / thiamine phosphate phosphatase: engA, rdgA.
* Thiamin diphosphate <=> Thiamin triphosphate. Thiamin diphosphate + ADP <=> Thiamin triphosphate + AMP (R11319, EC 2.7.4.3). Catalysed by adenylate kinase: adk.
* Inositol 1-phosphate <=> myo-Inositol. Inositol 1-phosphate + H2O <=> myo-Inositol + Orthophosphate (R01185, EC 3.1.3.25). Catalysed by myo-inositol-1(or 4)-monophosphatase: suhB.
* Menaquinone <=> Menaquinol. Menaquinone + H+ + NADH <=> Menaquinol + NAD+ (R02964, EC 1.6.5.2). Catalysed by NAD(P)H dehydrogenase (quinone): fldA (TOL2_C35980).
* 2-Polyprenyl-6-methoxy-1,4-benzoquinone <=> 2-Polyprenyl-3-methyl-6-methoxy-1,4-benzoquinone. 2-Polyprenyl-6-methoxy-1,4-benzoquinone + S-Adenosyl-L-methionine <=> 2-Polyprenyl-3-methyl-6-methoxy-1,4-benzoquinone + S-Adenosyl-L-homocysteine (R08774). Catalysed by demethylmenaquinone methyltransferase / 2-methoxy-6-polyprenyl-1,4-benzoquinol methylase: ubiE.
* Links Ubiquinol and Ubiquinone. 2 Ubiquinol + Oxygen + 4 H+ <=> 2 Ubiquinone + 2 H2O + 4 H+ (R11325, EC 7.1.1.7). Catalysed by cytochrome bd ubiquinol oxidase subunit I: cydA (TOL2_C17610); cytochrome bd ubiquinol oxidase subunit II: cydB (TOL2_C17600).
* L-Aspartate 4-semialdehyde <=> L-Homocysteine. Hydrogen sulfide + L-Aspartate 4-semialdehyde + 2 Reduced ferredoxin + 2 H+ <=> L-Homocysteine + H2O + 2 Oxidized ferredoxin (R12505, EC 2.8.1.16). Catalysed by L-aspartate semialdehyde sulfurtransferase: TOL2_C21940; L-aspartate semialdehyde sulfurtransferase ferredoxin: TOL2_C21110.
* meso-2,6-Diaminoheptanedioate <=> UDP-N-acetylmuramoyl-L-alanyl-gamma-D-glutamyl-meso-2,6-diaminopimelate. ATP + UDP-N-acetylmuramoyl-L-alanyl-D-glutamate + meso-2,6-Diaminoheptanedioate <=> ADP + Orthophosphate + UDP-N-acetylmuramoyl-L-alanyl-gamma-D-glutamyl-meso-2,6-diaminopimelate (R02788, EC 6.3.2.13). Catalysed by MurE/MurF fusion protein: murEF (TOL2_C12140).
* UDP-N-acetylmuramoyl-L-alanyl-gamma-D-glutamyl-meso-2,6-diaminopimelate <=> UDP-N-acetylmuramoyl-L-alanyl-D-glutamyl-6-carboxy-L-lysyl-D-alanyl-D-alanine. ATP + UDP-N-acetylmuramoyl-L-alanyl-gamma-D-glutamyl-meso-2,6-diaminopimelate + D-Alanyl-D-alanine <=> ADP + Orthophosphate + UDP-N-acetylmuramoyl-L-alanyl-D-glutamyl-6-carboxy-L-lysyl-D-alanyl-D-alanine (R04617, EC 6.3.2.10). Catalysed by MurE/MurF fusion protein: murEF.
